One subsystem of AGORA2 Cutibacterium acnes HL050PA3, a genome-scale metabolic model of Cutibacterium acnes HL050PA3, version 2.01: 18 reactions and 16 genes.

1. 1-deoxy-D-xylulose 5-phosphate synthase, EC 4.1.3.37
   Glyceraldehyde 3-phosphate + H+ + Pyruvate → CO2 + 1-deoxy-D-xylulose 5-phosphate  (cytosol)
   Genes: 765102.3.1810.peg
   MetaNetX MNXR55306

2. 1-deoxy-D-xylulose reductoisomerase, reversible, EC 1.1.1.267
   1-deoxy-D-xylulose 5-phosphate + H+ + NADPH ⇌ 2-C-methyl-D-erythritol 4-phosphate + NADP+  (cytosol)
   Genes: HMPREF9600_RS05825 or WP_002518367.1
   MetaNetX MNXR1818

3. 2-C-methyl-D-erythritol 4-phosphate cytidylyltransferase, EC 2.7.7.60
   2-C-methyl-D-erythritol 4-phosphate + CTP + H+ → 4-(cytidine 5-diphospho)-2-C-methyl-D-erythritol + Diphosphate  (cytosol)
   Genes: HMPREF9600_RS09050 or WP_002517178.1
   MetaNetX MNXR69431

4. 4-(cytidine 5-diphospho)-2-C-methyl-D-erythritol kinase, EC 2.7.1.148
   4-(cytidine 5-diphospho)-2-C-methyl-D-erythritol + ATP → 2-phospho-4-(cytidine 5-diphospho)-2-C-methyl-D-erythritol + ADP + H+  (cytosol)
   Genes: HMPREF9600_RS08215
   MetaNetX MNXR1102

5. 2-C-methyl-D-erythritol 2,4-cyclodiphosphate synthase, EC 4.6.1.12
   2-phospho-4-(cytidine 5-diphospho)-2-C-methyl-D-erythritol → 2-C-methyl-D-erythritol 2,4-cyclodiphosphate + CMP  (cytosol)
   Genes: WP_002518734.1 or HMPREF9600_RS09045
   MetaNetX MNXR3474

6. 2C-methyl-D-erythritol 2,4 cyclodiphosphate dehydratase, EC 1.17.7.1
   2-C-methyl-D-erythritol 2,4-cyclodiphosphate + NADH → 1-hydroxy-2-methyl-2-(E)-butenyl 4-diphosphate + H2O + NAD+  (cytosol)
   Genes: HMPREF9600_RS05805
   MetaNetX MNXR55700

7. 1-hydroxy-2-methyl-2-(E)-butenyl 4-diphosphate reductase (dmpp), EC 1.17.1.2
   1-hydroxy-2-methyl-2-(E)-butenyl 4-diphosphate + H+ + NADH → Dimethylallyl diphosphate + H2O + NAD+  (cytosol)
   Genes: WP_002515204.1 or HMPREF9600_RS04935
   MetaNetX MNXR68731

8. 4-hydroxy-3-methylbut-2-enyl diphosphate reductase (NADP), reversible, EC 1.17.1.2
   1-hydroxy-2-methyl-2-(E)-butenyl 4-diphosphate + H+ + NADPH ⇌ Dimethylallyl diphosphate + H2O + NADP+  (cytosol)
   Genes: HMPREF9600_RS04935 or WP_002515204.1
   MetaNetX MNXR71767

9. dimethylallyl-diphosphate:leachianone-G 2-dimethylallyltransferase
   Dimethylallyl diphosphate + Leachianone G ⇌ Diphosphate + Sophoraflavanone G  (cytosol)
   Genes: HMPREF9600_RS02870

10. dimethylallyl-diphosphate:naringenin 8-dimethylallyltransferase
   Dimethylallyl diphosphate + Naringenin ⇌ Flavaprenin + Diphosphate  (cytosol)
   Genes: WP_002515366.1 or HMPREF9600_RS07885

11. 1-hydroxy-2-methyl-2-(E)-butenyl 4-diphosphate reductase (ipdp), EC 1.17.1.2
   1-hydroxy-2-methyl-2-(E)-butenyl 4-diphosphate + H+ + NADH → H2O + Isopentenyl diphosphate + NAD+  (cytosol)
   Genes: WP_002515204.1 or HMPREF9600_RS04935
   MetaNetX MNXR55660

12. geranylgeranyltranstransferase, EC 2.5.1.81
   2-trans,6-trans,10-trans-geranylgeranyl diphosphate(3-) + Isopentenyl diphosphate → all-trans-Pentaprenyl diphosphate + Diphosphate  (cytosol)
   Genes: HMPREF9600_RS08015
   MetaNetX MNXR71442

13. trans-pentaprenyltranstransferase, EC 2.5.1.90
   Isopentenyl diphosphate + all-trans-Pentaprenyl diphosphate → all-trans-Hexaprenyl diphosphate + Diphosphate  (cytosol)
   Genes: HMPREF9600_RS08015
   MetaNetX MNXR74519

14. trans-hexaprenyltranstransferase, EC 2.5.1.30
   all-trans-Hexaprenyl diphosphate + Isopentenyl diphosphate → all-trans-Heptaprenyl diphosphate + Diphosphate  (cytosol)
   Genes: HMPREF9600_RS08015
   MetaNetX MNXR69238

15. all-trans-Heptaprenyltransferase, EC 2.5.1.90
   all-trans-Heptaprenyl diphosphate + Isopentenyl diphosphate → all-trans-Octaprenyl diphosphate + Diphosphate  (cytosol)
   Genes: HMPREF9600_RS08015
   MetaNetX MNXR74518

16. All-trans-Octaprenyltransferase
   Isopentenyl diphosphate + all-trans-Octaprenyl diphosphate → all-trans-Nonaprenyl diphosphate; solanesyl diphosphate + Diphosphate  (cytosol)
   Genes: HMPREF9600_RS08015
   MetaNetX MNXR75035

17. isopentenyl-diphosphateNAD(P)+ oxidoreductase, EC 1.17.1.2
   1-hydroxy-2-methyl-2-(E)-butenyl 4-diphosphate + H+ + NADPH → H2O + Isopentenyl diphosphate + NADP+  (cytosol)
   Genes: WP_002515204.1 or HMPREF9600_RS04935
   MetaNetX MNXR57060

18. S-prenyl-L-cysteine:oxygen oxidoreductase
   H2O + O2 + Prenyl-L-cysteine → L-cysteine + Hydrogen peroxide + Prenal  (cytosol)
   Genes: WP_002518120.1

Subsystem: Terpenoid backbone biosynthesis